Cardiolipin Biosynthesis CL(8:0/11:0/12:0/15:0) (SMP0226615)

Organism: Homo sapiens
Category: Metabolite Pathway / Metabolic

Description
Cardiolipin (CL) is an important component of the inner mitochondrial membrane where it constitutes about 20% of the total lipid composition. It is essential for the optimal function of numerous enzymes that are involved in mitochondrial energy metabolism (Wikipedia). Cardiolipin biosynthesis occurs mainly in the mitochondria, but there also exists an alternative synthesis route for CDP-diacylglycerol that takes place in the endoplasmic reticulum. This second route may supplement this pathway. All membrane-localized enzymes are coloured dark green in the image. First, dihydroxyacetone phosphate (or glycerone phosphate) from glycolysis is used by the cytosolic enzyme glycerol-3-phosphate dehydrogenase [NAD(+)] to synthesize sn-glycerol 3-phosphate. Second, the mitochondrial outer membrane enzyme glycerol-3-phosphate acyltransferase esterifies an acyl-group to the sn-1 position of sn-glycerol 3-phosphate to form 1-acyl-sn-glycerol 3-phosphate (lysophosphatidic acid or LPA). Third, the enzyme 1-acyl-sn-glycerol-3-phosphate acyltransferase converts LPA into phosphatidic acid (PA or 1,2-diacyl-sn-glycerol 3-phosphate) by esterifying an acyl-group to the sn-2 position of the glycerol backbone. PA is then transferred to the inner mitochondrial membrane to continue cardiolipin synthesis. Fourth, magnesium-dependent phosphatidate cytidylyltransferase catalyzes the conversion of PA into CDP-diacylglycerol. Fifth, CDP-diacylglycerol--glycerol-3-phosphate 3-phosphatidyltransferase synthesizes phosphatidylglycerophosphate (PGP). Sixth, phosphatidylglycerophosphatase and protein-tyrosine phosphatase dephosphorylates PGP to form phosphatidylglycerol (PG). Last, cardiolipin synthase catalyzes the synthesis of cardiolipin by transferring a phosphatidyl group from a second CDP-diacylglycerol to PG. It requires a divalent metal cation cofactor.

Reactions among these elements
1. Dihydroxyacetone phosphate + NADH => Glycerol 3-phosphate + NAD; enzyme: Glycerol-3-phosphate dehydrogenase [NAD(+)], cytoplasmic (GPD1)
2. Octanoyl-CoA + Glycerol 3-phosphate => Coenzyme A + LysoPA(8:0/0:0); enzyme: Glycerol-3-phosphate acyltransferase (GPAM)

Proteins
Glycerol-3-phosphate dehydrogenase [NAD(+)], cytoplasmic (GPD1, P21695); 1-Acyl-sn-glycerol-3-phosphate acyltransferase epsilon (AGPAT5, Q9NUQ2); Phosphatidate cytidylyltransferase 2 (CDS2, O95674); CDP-diacylglycerol--glycerol-3-phosphate 3-phosphatidyltransferase, mitochondrial (PGS1, Q32NB8); Phosphatidylglycerophosphatase and protein-tyrosine phosphatase 1 (PTPMT1, Q8WUK0); Cardiolipin synthase (CRLS1, Q9UJA2); Glycerol-3-phosphate acyltransferase

Genes in the diagram
GPAM

Metabolites
CDP-DG(12:0/15:0); Coenzyme A; Cytidine monophosphate; Cytidine triphosphate; Dihydroxyacetone phosphate; Glycerol 3-phosphate; Hydrogen Ion; LysoPA(8:0/0:0); NAD; NADH; Octanoyl-CoA; PG(16:0/16:0); Phosphate; Pyrophosphate; Undecanoyl-CoA; Water

References
PMID 16678169, PMID 21173190, PMID 22409430, PMID 16460752, PMID 24549054, PMID 7772607, PMID 14702039, PMID 17974005